ARA (lmarmiesse/TIMViz): homomethionine biosynthesis
Organism: Arabidopsis thaliana
5 reactions and 4 genes.

1. R15-RXN (R15_RXN), EC 2.6.1.88
   L-methionine + 2-Oxo-carboxylates ⇌ 2-oxo-4-methylthiobutanoate + Amino-Acids-20  (cytosol)
   Genes: unknown genes

2. RXN-2205 (RXN_2205)
   2-oxo-5-methylthiopentanoate + Amino-Acids-20 → homomethionine + 2-Oxo-carboxylates  (cytosol)
   Genes: BCAT3

3. RXN-2202 (RXN_2202)
   H2O + acetyl-CoA + 2-oxo-4-methylthiobutanoate → H+ + CoA + 2-(2'-methylthio)ethylmalic-acid  (cytosol)
   Genes: IMS2 or MAM1 or MAM2

4. RXN-2203 (RXN_2203)
   2-(2'-methylthio)ethylmalic-acid → 3-(2'-methylthio)ethylmalic-acid  (cytosol)

5. RXN-2204 (RXN_2204)
   3-(2'-methylthio)ethylmalic-acid → H+ + 2-oxo-5-methylthiopentanoate + CO2  (cytosol)